One subsystem of BY (cumbof/muODE), a genome-scale metabolic model of an organism or community that the file does not name: 14 reactions and 3 genes.

1. Chorismate pyruvatemutase, EC 5.4.99.5
   Chorismate → Prephenate  (cytosol)
   Genes: CM170637_1_174

2. Prephenate:NAD+ oxidoreductase(decarboxylating), EC 1.3.1.12
   NAD + Prephenate → CO2 + NADH + p-hydroxyphenylpyruvate  (cytosol)
   Genes: CM170637_1_174

3. L-Tyrosine:2-oxoglutarate aminotransferase, EC 2.6.1.1, 2.6.1.57, 2.6.1.27
   2-Oxoglutarate + L-Tyrosine ⇌ L-Glutamate + p-hydroxyphenylpyruvate  (cytosol)
   Genes: CM170637_1_327 or CM170637_1_4491

4. L-Aspartate:2-oxoglutarate aminotransferase, EC 2.6.1.1, 2.6.1.57, 2.6.1.27
   2-Oxoglutarate + L-Aspartate ⇌ L-Glutamate + Oxaloacetate  (cytosol)
   Genes: CM170637_1_327 or CM170637_1_4491

5. L-Tryptophan:2-oxoglutarate aminotransferase, EC 2.6.1.1, 2.6.1.57, 2.6.1.27
   2-Oxoglutarate + L-Tryptophan ⇌ L-Glutamate + Indolepyruvate  (cytosol)
   Genes: CM170637_1_327 or CM170637_1_4491

6. L-Phenylalanine:2-oxoglutarate aminotransferase, EC 2.6.1.1, 2.6.1.57, 2.6.1.27
   2-Oxoglutarate + L-Phenylalanine ⇌ L-Glutamate + Phenylpyruvate  (cytosol)
   Genes: CM170637_1_327 or CM170637_1_4491

7. L-Cysteine:2-oxoglutarate aminotransferase, EC 2.6.1.1, 2.6.1.57, 2.6.1.27
   2-Oxoglutarate + L-Cysteine ⇌ L-Glutamate + Mercaptopyruvate  (cytosol)
   Genes: CM170637_1_327 or CM170637_1_4491

8. L-Cysteate:2-oxoglutarate aminotransferase, EC 2.6.1.1, 2.6.1.57, 2.6.1.27
   2-Oxoglutarate + L-Cysteate ⇌ L-Glutamate + 3-Sulfopyruvate  (cytosol)
   Genes: CM170637_1_327 or CM170637_1_4491

9. 3-Sulfino-L-alanine:2-oxoglutarate aminotransferase, EC 2.6.1.1, 2.6.1.57, 2.6.1.27
   2-Oxoglutarate + 3-Sulfinoalanine ⇌ L-Glutamate + 3-Sulfinopyruvate  (cytosol)
   Genes: CM170637_1_327 or CM170637_1_4491

10. 5-Hydroxy-L-tryptophan:2-oxoglutarate aminotransferase, EC 2.6.1.1, 2.6.1.57, 2.6.1.27
   2-Oxoglutarate + 5-Hydroxy-L-tryptophan ⇌ L-Glutamate + 5-Hydroxyindolepyruvate  (cytosol)
   Genes: CM170637_1_327 or CM170637_1_4491

11. 2-keto-4-methylthiobutyrate transamination, EC 2.6.1.1, 2.6.1.57, 2.6.1.27
   L-Glutamate + 4-methylthio 2-oxobutyrate ⇌ 2-Oxoglutarate + L-Methionine  (cytosol)
   Genes: CM170637_1_327 or CM170637_1_4491

12. L-erythro-4-Hydroxyglutamate:2-oxoglutarate aminotransferase, EC 2.6.1.1, 2.6.1.57, 2.6.1.27
   2-Oxoglutarate + (2S,4R)-2-amino-4-hydroxypentanedioate ⇌ L-Glutamate + (2R)-2-hydroxy-4-oxopentanedioate  (cytosol)
   Genes: CM170637_1_327 or CM170637_1_4491

13. methionine aminotransferase, EC 2.6.1.1, 2.6.1.57, 2.6.1.5, 2.6.1.27
   L-Tyrosine + 4-methylthio 2-oxobutyrate ⇌ L-Methionine + p-hydroxyphenylpyruvate  (cytosol)
   Genes: CM170637_1_327 or CM170637_1_4491

14. L-arogenate:2-oxoglutarate aminotransferase, EC 2.6.1.1, 2.6.1.57, 2.6.1.27
   Oxaloacetate + Pretyrosine ⇌ L-Aspartate + Prephenate  (cytosol)
   Genes: CM170637_1_327 or CM170637_1_4491

Subsystem: L-tyrosine biosynthesis I